One subsystem of Path2Models BMID000000141570, a genome-scale metabolic model of Methylobacterium nodulans (strain ORS2060 / LMG 21967): 1 reaction and 3 genes.
The model assigns no subsystems; reactions are grouped by the KEGG pathway of their KEGG reaction, so a group may be only a fragment of its pathway. Arrows are two-way because the pipeline did not curate directions.

1. (1S,2R)-1-C-(indol-3-yl)glycerol 3-phosphate D-glyceraldehyde-3-phosphate-lyase, EC 4.1.2.8, 4.2.1.20
   indole + D-glyceraldehyde 3-phosphate ⇌ (1S,2R)-1-C-(indol-3-yl)glycerol 3-phosphate(2-)  (intracellular)
   Genes: Mnod_1621 or MetaCyc_GCZK_2228_MONOMER or MetaCyc_GCZK_1634_MONOMER

Subsystem: Benzoxazinoid biosynthesis